Vitamin B6 metabolism in [Clostridium] sp. CAG:413 (metagenomic species pangenome msp_0343)
Subsystem of Gut microbiome atlas model msp_0343, a genome-scale metabolic model of [Clostridium] sp. CAG:413 (metagenomic species pangenome msp_0343). It holds 5 reactions.
The model file names no subsystems; reactions are grouped by the subsystem or pathway that their identifiers have in BiGG, VMH, KEGG or MetaCyc, so a group may be only a fragment of its pathway.

reaction | equation | compartment | EC | gene rule | PMID
ATP:pyridoxal 5'-phosphotransferase | ATP + Pyridoxal => ADP + Pyridoxal phosphate | cytosol | 2.7.1.35 | - | -
ATP:pyridoxal 5'-phosphotransferase | ATP + Pyridoxol => ADP + Pyridoxine phosphate | cytosol | 2.7.1.35 | - | -
ATP:pyridoxal 5'-phosphotransferase | ATP + PM => ADP + Pyridoxamine phosphate | cytosol | 2.7.1.35 | - | -
O-Phospho-4-hydroxy-L-threonine:2-oxoglutarate aminotransferase | 2-Oxoglutarate + 4-(Phosphonooxy)-threonine <=> L-Glutamate + 2-Oxo-3-hydroxy-4-phosphobutanoate | cytosol | 2.6.1.52 | - | -
O-Phospho-4-hydroxy-L-threonine phospho-lyase (adding water) | H2O + 4-(Phosphonooxy)-threonine => Phosphate + H+ + 4-Hydroxy-L-threonine | cytosol | 4.2.3.1 | - | -